Path2Models BMID000000140379: Glutathione metabolism
Organism: Bacillus subtilis (strain BSn5)
14 reactions and 17 genes.
The model assigns no subsystems; reactions are grouped by the KEGG pathway of their KEGG reaction, so a group may be only a fragment of its pathway. Arrows are two-way because the pipeline did not curate directions.

1. 6-phospho-D-gluconate:NADP+ 2-oxidoreductase (decarboxylating), EC 1.1.1.-, 1.1.1.44
   CO(2) + D-ribulose 5-phosphate(2-) + NADPH <-> 6-phosphonatooxy-D-gluconate + NADP(+)  (intracellular)
   Genes: BSn5_02460 or BSn5_03440 or BSn5_11050 or MetaCyc_GHCY_490_MONOMER or MetaCyc_GHCY_2228_MONOMER

2. D-glucose-6-phosphate:NADP+ 1-oxidoreductase, EC 1.1.1.49
   H(+) + 6-O-phosphono-D-glucono-1,5-lactone + NADPH <-> NADP(+) + beta-D-glucose 6-phosphate(2-)  (intracellular)
   Genes: BSn5_02450 or MetaCyc_GHCY_488_MONOMER

3. Isocitrate:NADP+ oxidoreductase (decarboxylating), EC 1.1.1.42
   CO(2) + 2-oxoglutarate + NADPH <-> NADP(+) + isocitrate(3-)  (intracellular)
   Genes: BSn5_05395

4. S-adenosylmethioninamine:spermidine 3-aminopropyltransferase, EC 2.5.1.16, 2.5.1.22
   H(+) + 5'-S-methyl-5'-thioadenosine + spermine(4+) <-> spermidine(3+) + S-adenosylmethioninaminium  (intracellular)
   Genes: BSn5_09730

5. S-adenosylmethioninamine:putrescine 3-aminopropyltransferase, EC 2.5.1.16
   H(+) + spermidine(3+) + 5'-S-methyl-5'-thioadenosine <-> putrescine + S-adenosylmethioninaminium  (intracellular)
   Genes: BSn5_09730 or MetaCyc_GHCY_1964_MONOMER

6. S-adenosylmethioninamine:cadaverine 3-aminopropyltransferase, EC 2.5.1.16
   H(+) + 5'-S-methyl-5'-thioadenosine + aminopropylcadaverine <-> S-adenosylmethioninaminium + cadaverine  (intracellular)
   Genes: BSn5_09730

7. (5-Glutamyl)-peptide:amino-acid 5-glutamyltransferase, EC 2.3.2.2
   H2O + R-S-Glutathione <-> H(+) + R-S-Cysteinylglycine + L-glutamate  (intracellular)
   Genes: BSn5_00565 or BSn5_08970

8. R04951, EC 3.4.11.1, 3.4.11.2, 3.4.11.23, 3.4.13.-
   H2O + R-S-Cysteinylglycine <-> S-alkyl-L-cysteine + glycine  (intracellular)
   Genes: BSn5_06915

9. L-cysteinylglycine dipeptidase, EC 3.4.11.1, 3.4.11.2, 3.4.11.23, 3.4.13.-, 3.4.13.18, 3.4.13.3
   H2O + L-cysteinylglycine <-> glycine + L-cysteine zwitterion  (intracellular)
   Genes: BSn5_06915 or MetaCyc_GHCY_1406_MONOMER

10. glutathione gamma-glutamylaminopeptidase, EC 2.3.2.2, 3.4.11.4, 3.4.19.13
   H2O + glutathione <-> L-cysteinylglycine + L-glutamate  (intracellular)
   Genes: BSn5_00565 or BSn5_08970

11. glutathione:L-amino-acid 5-glutamyltransferase, EC 2.3.2.2
   H(+) + an L-amino acid + glutathione <-> 5-L-glutamyl amino acid + L-cysteinylglycine  (intracellular)
   Genes: BSn5_00565 or BSn5_08970 or MetaCyc_GHCY_111_MONOMER or MetaCyc_GHCY_1812_MONOMER

12. (5-L-Glutamyl)-L-amino-acid 5-glutamyltransferase (cyclizing), EC 2.3.2.4
   H(+) + an L-amino acid + 5-oxo-L-prolinate <-> 5-L-glutamyl amino acid  (intracellular)

13. 5-oxo-L-proline amidohydrolase (ATP-hydrolysing), EC 3.5.2.9
   2 H2O + ATP + 5-oxo-L-prolinate <-> H(+) + ADP + L-glutamate + phosphate  (intracellular)

14. glutathione:hydrogen-peroxide oxidoreductase, EC 1.11.1.9
   hydrogen peroxide + 2 glutathione <-> glutathione disulfide(2-) + 2 H2O  (intracellular)
   Genes: BSn5_01410